Cardiolipin Biosynthesis CL(a-13:0/a-15:0/i-16:0/22:0) (SMP0360593)

Organism: Homo sapiens
Category: Metabolite Pathway / Metabolic

Summary:
Cardiolipin (CL) is an important component of the inner mitochondrial membrane where it constitutes about 20% of the total lipid composition. It is essential for the optimal function of numerous enzymes that are involved in mitochondrial energy metabolism (Wikipedia). Cardiolipin biosynthesis occurs mainly in the mitochondria, but there also exists an alternative synthesis route for CDP-diacylglycerol that takes place in the endoplasmic reticulum. This second route may supplement this pathway. All membrane-localized enzymes are coloured dark green in the image. First, dihydroxyacetone phosphate (or glycerone phosphate) from glycolysis is used by the cytosolic enzyme glycerol-3-phosphate dehydrogenase [NAD(+)] to synthesize sn-glycerol 3-phosphate. Second, the mitochondrial outer membrane enzyme glycerol-3-phosphate acyltransferase esterifies an acyl-group to the sn-1 position of sn-glycerol 3-phosphate to form 1-acyl-sn-glycerol 3-phosphate (lysophosphatidic acid or LPA). Third, the enzyme 1-acyl-sn-glycerol-3-phosphate acyltransferase converts LPA into phosphatidic acid (PA or 1,2-diacyl-sn-glycerol 3-phosphate) by esterifying an acyl-group to the sn-2 position of the glycerol backbone. PA is then transferred to the inner mitochondrial membrane to continue cardiolipin synthesis. Fourth, magnesium-dependent phosphatidate cytidylyltransferase catalyzes the conversion of PA into CDP-diacylglycerol. Fifth, CDP-diacylglycerol--glycerol-3-phosphate 3-phosphatidyltransferase synthesizes phosphatidylglycerophosphate (PGP). Sixth, phosphatidylglycerophosphatase and protein-tyrosine phosphatase dephosphorylates PGP to form phosphatidylglycerol (PG). Last, cardiolipin synthase catalyzes the synthesis of cardiolipin by transferring a phosphatidyl group from a second CDP-diacylglycerol to PG. It requires a divalent metal cation cofactor.

Reactions among these elements:
1. Dihydroxyacetone phosphate + NADH => Glycerol 3-phosphate + NAD; enzyme: Glycerol-3-phosphate dehydrogenase [NAD(+)], cytoplasmic (GPD1)
2. Anteisotridecanoyl-CoA + Glycerol 3-phosphate => Coenzyme A + LysoPA(a-13:0/0:0); enzyme: Glycerol-3-phosphate acyltransferase (GPAM)
3. LysoPA(a-13:0/0:0) + Anteisopentadecanoyl-CoA => PA(a-13:0/a-15:0) + Coenzyme A; enzyme: 1-Acyl-sn-glycerol-3-phosphate acyltransferase epsilon (AGPAT5)
4. Cytidine triphosphate + PA(a-13:0/a-15:0) => Pyrophosphate + CDP-DG(a-13:0/a-15:0); enzyme: Phosphatidate cytidylyltransferase 2 (CDS2)
5. CDP-DG(a-13:0/a-15:0) + Glycerol 3-phosphate => PGP(a-13:0/a-15:0) + Cytidine monophosphate; enzyme: CDP-diacylglycerol--glycerol-3-phosphate 3-phosphatidyltransferase, mitochondrial (PGS1)

Proteins:
Glycerol-3-phosphate dehydrogenase [NAD(+)], cytoplasmic (GPD1, P21695); 1-Acyl-sn-glycerol-3-phosphate acyltransferase epsilon (AGPAT5, Q9NUQ2); Phosphatidate cytidylyltransferase 2 (CDS2, O95674); CDP-diacylglycerol--glycerol-3-phosphate 3-phosphatidyltransferase, mitochondrial (PGS1, Q32NB8); Phosphatidylglycerophosphatase and protein-tyrosine phosphatase 1 (PTPMT1, Q8WUK0); Cardiolipin synthase (CRLS1, Q9UJA2); Glycerol-3-phosphate acyltransferase

Genes in the diagram:
GPAM

Metabolites:
Anteisopentadecanoyl-CoA; Anteisotridecanoyl-CoA; CDP-DG(a-13:0/a-15:0); Coenzyme A; Cytidine monophosphate; Cytidine triphosphate; Dihydroxyacetone phosphate; Glycerol 3-phosphate; Hydrogen Ion; LysoPA(a-13:0/0:0); NAD; NADH; PA(a-13:0/a-15:0); PG(16:0/16:0); PGP(a-13:0/a-15:0); Phosphate; Pyrophosphate; Water

References:
PMID 16678169, PMID 21173190, PMID 22409430, PMID 18238778, PMID 24549054, PMID 7772607, PMID 14702039, PMID 17974005